A KEGG organism pathway
Organism: Sphingomonas sp. MS122 (Prokaryotes > Bacteria > Alphaproteobacteria > Sphingomonas)
The steps and any description are KEGG's general ones. This genome's genes are matched to them by orthology.
Only part of this genome's gene assignments is listed here.

[Reactions]
* 3,4-Dihydroxybenzoate => 4-Carboxy-2-hydroxymuconate semialdehyde. 3,4-Dihydroxybenzoate + Oxygen <=> 4-Carboxy-2-hydroxymuconate semialdehyde (R01632, EC 1.13.11.8). Catalysed by protocatechuate 4,5-dioxygenase, alpha chain: ligA (ACO227_17350).
* Vanillate => 3,4-Dihydroxybenzoate. Vanillate + Tetrahydrofolate <=> 3,4-Dihydroxybenzoate + 5-Methyltetrahydrofolate (R10136, EC 2.1.1.341). Catalysed by vanillate/3-O-methylgallate O-demethylase: ligM (ACO227_17425).
* 4-Hydroxyphenylglyoxylate => 4-Hydroxybenzaldehyde. 4-Hydroxyphenylglyoxylate <=> 4-Hydroxybenzaldehyde + CO2 (R02672, EC 4.1.1.7). Catalysed by benzoylformate decarboxylase: mdlC (ACO227_17510).
* alpha-Oxo-benzeneacetic acid => Benzaldehyde. alpha-Oxo-benzeneacetic acid <=> Benzaldehyde + CO2 (R01764, EC 4.1.1.7). Catalysed by benzoylformate decarboxylase: mdlC.
* 3-O-Methylgallate => 2-Pyrone-4,6-dicarboxylate. 3-O-Methylgallate + Oxygen <=> 2-Pyrone-4,6-dicarboxylate + Methanol (R04280, EC 1.13.11.8). Catalysed by protocatechuate 4,5-dioxygenase, alpha chain: ligA.
* 3-O-Methylgallate => Gallate. 3-O-Methylgallate + Tetrahydrofolate <=> Gallate + 5-Methyltetrahydrofolate (R09271, EC 2.1.1.341). Catalysed by vanillate/3-O-methylgallate O-demethylase: ligM.
* Gallate => (1E)-4-Oxobut-1-ene-1,2,4-tricarboxylate. Gallate + Oxygen <=> (1E)-4-Oxobut-1-ene-1,2,4-tricarboxylate (R09565, EC 1.13.11.8). Catalysed by protocatechuate 4,5-dioxygenase, alpha chain: ligA.
* 3-O-Methylgallate => 4-Carboxy-2-hydroxy-6-methoxy-6-oxohexa-2,4-dienoate. 3-O-Methylgallate + Oxygen <=> 4-Carboxy-2-hydroxy-6-methoxy-6-oxohexa-2,4-dienoate (R09272, EC 1.13.11.8). Catalysed by protocatechuate 4,5-dioxygenase, alpha chain: ligA.

[Other genes on the map]
* ACO227_17400: p-hydroxycinnamoyl CoA hydratase/lyase [K18383; EC 4.1.2.61]

This pathway is Aminobenzoate degradation - Sphingomonas sp. MS122.
KEGG pathway spms00627
Class: Metabolism > Xenobiotics biodegradation and metabolism
